Histidine metabolism in Bacillus vallismortis DV1-F-3
Subsystem of AGORA 1.03 Bacillus vallismortis DV1-F-3, a genome-scale metabolic model of Bacillus vallismortis DV1-F-3. It holds 14 reactions and 17 genes.

reaction | equation | compartment | EC | gene rule | PMID
ATPPRT: ATP phosphoribosyltransferase | ATP + 5-Phospho-alpha-D-ribose 1-diphosphate => Diphosphate + 1-(5-Phosphoribosyl)-ATP | cytosol | 2.4.2.17 | 1051502.3.peg.1152 or 1051502.3.peg.1156 or 1051502.3.peg.1157 | -
PRATPP: phosphoribosyl-ATP pyrophosphatase | H2O + 1-(5-Phosphoribosyl)-ATP => H+ + Diphosphate + 1-(5-Phosphoribosyl)-AMP | cytosol | 3.6.1.31 | g.23549.CDS.1628 and g.23549.CDS.1628 | -
PRAMPC: phosphoribosyl-AMP cyclohydrolase | H2O + 1-(5-Phosphoribosyl)-AMP => 1-(5-Phosphoribosyl)-5-[(5-phosphoribosylamino)methylideneamino]imidazole-4-carboxamide | cytosol | 3.5.4.19 | g.23549.CDS.1628 and g.23549.CDS.1628 | -
PRMICI: 1-(5-phosphoribosyl)-5-[(5-phosphoribosylamino)methylideneamino)imidazole-4-carboxamide isomerase | 1-(5-Phosphoribosyl)-5-[(5-phosphoribosylamino)methylideneamino]imidazole-4-carboxamide <=> 5-[(5-phospho-1-deoxyribulos-1-ylamino)methylideneamino]-1-(5-phosphoribosyl)imidazole-4-carboxamide | cytosol | 5.3.1.16 | g.23549.CDS.1842 | -
IG3PS: Imidazole-glycerol-3-phosphate synthase | L-glutamine + 5-[(5-phospho-1-deoxyribulos-1-ylamino)methylideneamino]-1-(5-phosphoribosyl)imidazole-4-carboxamide => 5-Amino-1-(5-Phospho-D-ribosyl)imidazole-4-carboxamide + D-erythro-1-(Imidazol-4-yl)glycerol 3-phosphate + L-glutamate(1-) + H+ | cytosol | 2.4.2.-, 4.1.3.-, 4.3.2. | 1051502.3.peg.1153 | -
IGPDH: imidazoleglycerol-phosphate dehydratase | D-erythro-1-(Imidazol-4-yl)glycerol 3-phosphate => H2O + 3-(Imidazol-4-yl)-2-oxopropyl phosphate | cytosol | 4.2.1.19 | 1051502.3.peg.1154 | -
HSTPTr: Histidinol-phosphate aminotransferase (EC 2.6.1.9) | 2-Oxoglutarate + L-Histidinol phosphate <=> L-glutamate(1-) + 3-(Imidazol-4-yl)-2-oxopropyl phosphate | cytosol | 2.6.1.9 | 1051502.3.peg.3150 | -
FGLU: formimidoylglutamase | N-Formimidoyl-L-glutamate + H2O + H+ => Formamide + L-glutamate(1-) | cytosol | 3.5.3.8 | g.23549.CDS.1388 | -
HISTP: histidinol-phosphatase | H2O + L-Histidinol phosphate => L-Histidinol + phosphate | cytosol | 3.1.3.15 | 1051502.3.peg.2207 | -
HISTD: histidinol dehydrogenase | H2O + L-Histidinol + 2 NAD+ => 3 H+ + L-histidine + 2 NADH | cytosol | 1.1.1.23 | 1051502.3.peg.1150 or 1051502.3.peg.1155 | -
HISTDOX: L-histidinol:NAD+ oxidoreductase | L-Histidinol + NAD+ <=> H+ + L-Histidinal + NADH | cytosol | - | g.23549.CDS.1054 or g.23549.CDS.1054 | -
HISTLOX: L-histidinal:NAD+ oxidoreductase | H2O + L-Histidinal + NAD+ => 2 H+ + L-histidine + NADH | cytosol | - | g.23549.CDS.1054 or g.23549.CDS.1054 | -
IMACTD: Imidazole Acetaldeyde Dehydrogenase | H2O + imidazole-4-acetaldehyde + NAD+ => 2 H+ + imidazol-4-ylacetate + NADH | cytosol | 1.2.1.3 | g.23549.CDS.1405 or g.23549.CDS.3329 or g.23549.CDS.4110 | -
INHINDH: iad[c] amidohydrolase | H2O + Indole-3-acetamide => indole-3-acetate + Ammonium | cytosol | - | g.23549.CDS.74 | -

Genes: 1051502.3.peg.1152, 1051502.3.peg.1156, 1051502.3.peg.1157, g.23549.CDS.1388, 1051502.3.peg.1150, 1051502.3.peg.1155, g.23549.CDS.1054, 1051502.3.peg.2207, 1051502.3.peg.3150, 1051502.3.peg.1153, 1051502.3.peg.1154, g.23549.CDS.1405, g.23549.CDS.3329, g.23549.CDS.4110, g.23549.CDS.74, g.23549.CDS.1628, g.23549.CDS.1842